1262913.0 (lanl/friendlyNets): superpathway of branched chain amino acid biosynthesis
Organism: Parabacteroides sp. CAG:409
3 reactions.
The model file names no subsystems; reactions are grouped by the subsystem or pathway that their identifiers have in BiGG, VMH, KEGG or MetaCyc, so a group may be only a fragment of its pathway.

1. rxn45899_c0
   L-Threonine -> 2-Aminobut-2-enoate + H2O  (cytosol)

2. rxn47659_c0
   2-Aminobut-2-enoate -> 2-iminiobutanoate  (cytosol)

3. rxn43798_c0, EC 3.5.99.10
   H2O + 2-iminiobutanoate -> NH3 + 2-Oxobutyrate  (cytosol)